A KEGG organism pathway
Organism: Candidatus Pantoea carbekii (Prokaryotes > Bacteria > Enterobacteria > Pantoea)
The steps and any description are KEGG's general ones. This genome's genes are matched to them by orthology.

## Reaction sequence 1
1. Acetyl-[acyl-carrier protein] + Malonyl-[acyl-carrier protein] => Acetoacetyl-[acp]. Acetyl-[acyl-carrier protein] + Malonyl-[acyl-carrier protein] <=> Acetoacetyl-[acp] + CO2 + Acyl-carrier protein (R04355, EC 2.3.1.41). Catalysed by 3-oxoacyl-[acyl-carrier-protein] synthase I: fabB (HHS_05340).
2. Acetoacetyl-[acp] => (3R)-3-Hydroxybutanoyl-[acyl-carrier protein]. (3R)-3-Hydroxybutanoyl-[acyl-carrier protein] + NADP+ <=> Acetoacetyl-[acp] + NADPH + H+ (R04533, EC 1.1.1.100). Catalysed by 3-oxoacyl-[acyl-carrier protein] reductase: fabG (HHS_06880).
3. (3R)-3-Hydroxybutanoyl-[acyl-carrier protein] => But-2-enoyl-[acyl-carrier protein]. (3R)-3-Hydroxybutanoyl-[acyl-carrier protein] <=> But-2-enoyl-[acyl-carrier protein] + H2O (R04428, EC 4.2.1.59). Catalysed by 3-hydroxyacyl-[acyl-carrier protein] dehydratase / trans-2-decenoyl-[acyl-carrier protein] isomerase: fabA (HHS_07080); 3-hydroxyacyl-[acyl-carrier-protein] dehydratase: fabZ (HHS_04390).
4. But-2-enoyl-[acyl-carrier protein] => Butyryl-[acp]. Butyryl-[acp] + NAD+ <=> But-2-enoyl-[acyl-carrier protein] + NADH + H+ (R04429, EC 1.3.1.9). Catalysed by enoyl-[acyl-carrier protein] reductase I: HHS_06340. Alternatively: Butyryl-[acp] + NADP+ <=> But-2-enoyl-[acyl-carrier protein] + NADPH + H+ (R04430, EC 1.3.1.10). Catalysed by enoyl-[acyl-carrier protein] reductase I: HHS_06340.
5. Butyryl-[acp] + Malonyl-[acyl-carrier protein] => 3-Oxohexanoyl-[acp]. Butyryl-[acp] + Malonyl-[acyl-carrier protein] <=> 3-Oxohexanoyl-[acp] + CO2 + Acyl-carrier protein (R04952, EC 2.3.1.41). Catalysed by 3-oxoacyl-[acyl-carrier-protein] synthase I: fabB.
6. 3-Oxohexanoyl-[acp] => (3R)-3-Hydroxyhexanoyl-[acyl-carrier protein]. (3R)-3-Hydroxyhexanoyl-[acyl-carrier protein] + NADP+ <=> 3-Oxohexanoyl-[acp] + NADPH + H+ (R04953, EC 1.1.1.100). Catalysed by 3-oxoacyl-[acyl-carrier protein] reductase: fabG.
7. (3R)-3-Hydroxyhexanoyl-[acyl-carrier protein] => trans-Hex-2-enoyl-[acp]. (3R)-3-Hydroxyhexanoyl-[acyl-carrier protein] <=> trans-Hex-2-enoyl-[acp] + H2O (R04954, EC 4.2.1.59). Catalysed by 3-hydroxyacyl-[acyl-carrier protein] dehydratase / trans-2-decenoyl-[acyl-carrier protein] isomerase: fabA; 3-hydroxyacyl-[acyl-carrier-protein] dehydratase: fabZ.
8. trans-Hex-2-enoyl-[acp] => Hexanoyl-[acp]. Hexanoyl-[acp] + NAD+ <=> trans-Hex-2-enoyl-[acp] + NADH + H+ (R04955, EC 1.3.1.9). Catalysed by enoyl-[acyl-carrier protein] reductase I: HHS_06340. Alternatively: Hexanoyl-[acp] + NADP+ <=> trans-Hex-2-enoyl-[acp] + NADPH + H+ (R04956, EC 1.3.1.10). Catalysed by enoyl-[acyl-carrier protein] reductase I: HHS_06340.
9. Hexanoyl-[acp] + Malonyl-[acyl-carrier protein] => 3-Oxooctanoyl-[acp]. Hexanoyl-[acp] + Malonyl-[acyl-carrier protein] <=> 3-Oxooctanoyl-[acp] + CO2 + Acyl-carrier protein (R04957, EC 2.3.1.41). Catalysed by 3-oxoacyl-[acyl-carrier-protein] synthase I: fabB.
10. 3-Oxooctanoyl-[acp] => (3R)-3-Hydroxyoctanoyl-[acyl-carrier protein]. (3R)-3-Hydroxyoctanoyl-[acyl-carrier protein] + NADP+ <=> 3-Oxooctanoyl-[acp] + NADPH + H+ (R04536, EC 1.1.1.100). Catalysed by 3-oxoacyl-[acyl-carrier protein] reductase: fabG.
11. (3R)-3-Hydroxyoctanoyl-[acyl-carrier protein] => trans-Oct-2-enoyl-[acp]. (3R)-3-Hydroxyoctanoyl-[acyl-carrier protein] <=> trans-Oct-2-enoyl-[acp] + H2O (R04537, EC 4.2.1.59). Catalysed by 3-hydroxyacyl-[acyl-carrier protein] dehydratase / trans-2-decenoyl-[acyl-carrier protein] isomerase: fabA; 3-hydroxyacyl-[acyl-carrier-protein] dehydratase: fabZ.
12. trans-Oct-2-enoyl-[acp] => Octanoyl-[acp]. Octanoyl-[acp] + NAD+ <=> trans-Oct-2-enoyl-[acp] + NADH + H+ (R04958, EC 1.3.1.9). Catalysed by enoyl-[acyl-carrier protein] reductase I: HHS_06340. Alternatively: Octanoyl-[acp] + NADP+ <=> trans-Oct-2-enoyl-[acp] + NADPH + H+ (R04959, EC 1.3.1.10). Catalysed by enoyl-[acyl-carrier protein] reductase I: HHS_06340.
13. Octanoyl-[acp] + Malonyl-[acyl-carrier protein] => 3-Oxodecanoyl-[acp]. Octanoyl-[acp] + Malonyl-[acyl-carrier protein] <=> 3-Oxodecanoyl-[acp] + CO2 + Acyl-carrier protein (R04960, EC 2.3.1.41). Catalysed by 3-oxoacyl-[acyl-carrier-protein] synthase I: fabB.
14. 3-Oxodecanoyl-[acp] => (3R)-3-Hydroxydecanoyl-[acyl-carrier protein]. (3R)-3-Hydroxydecanoyl-[acyl-carrier protein] + NADP+ <=> 3-Oxodecanoyl-[acp] + NADPH (R04534, EC 1.1.1.100). Catalysed by 3-oxoacyl-[acyl-carrier protein] reductase: fabG.
15. (3R)-3-Hydroxydecanoyl-[acyl-carrier protein] => trans-Dec-2-enoyl-[acp]. (3R)-3-Hydroxydecanoyl-[acyl-carrier protein] <=> trans-Dec-2-enoyl-[acp] + H2O (R04535, EC 4.2.1.59). Catalysed by 3-hydroxyacyl-[acyl-carrier protein] dehydratase / trans-2-decenoyl-[acyl-carrier protein] isomerase: fabA; 3-hydroxyacyl-[acyl-carrier-protein] dehydratase: fabZ.
16. trans-Dec-2-enoyl-[acp] => Decanoyl-[acp]. Decanoyl-[acp] + NAD+ <=> trans-Dec-2-enoyl-[acp] + NADH + H+ (R04961, EC 1.3.1.9). Catalysed by enoyl-[acyl-carrier protein] reductase I: HHS_06340. Alternatively: Decanoyl-[acp] + NADP+ <=> trans-Dec-2-enoyl-[acp] + NADPH + H+ (R04962, EC 1.3.1.10). Catalysed by enoyl-[acyl-carrier protein] reductase I: HHS_06340.
17. Decanoyl-[acp] + Malonyl-[acyl-carrier protein] => 3-Oxododecanoyl-[acp]. Decanoyl-[acp] + Malonyl-[acyl-carrier protein] <=> 3-Oxododecanoyl-[acp] + CO2 + Acyl-carrier protein (R04963, EC 2.3.1.41). Catalysed by 3-oxoacyl-[acyl-carrier-protein] synthase I: fabB.
18. 3-Oxododecanoyl-[acp] => (3R)-3-Hydroxydodecanoyl-[acyl-carrier protein]. (3R)-3-Hydroxydodecanoyl-[acyl-carrier protein] + NADP+ <=> 3-Oxododecanoyl-[acp] + NADPH + H+ (R04964, EC 1.1.1.100). Catalysed by 3-oxoacyl-[acyl-carrier protein] reductase: fabG.
19. (3R)-3-Hydroxydodecanoyl-[acyl-carrier protein] => trans-Dodec-2-enoyl-[acp]. (3R)-3-Hydroxydodecanoyl-[acyl-carrier protein] <=> trans-Dodec-2-enoyl-[acp] + H2O (R04965, EC 4.2.1.59). Catalysed by 3-hydroxyacyl-[acyl-carrier protein] dehydratase / trans-2-decenoyl-[acyl-carrier protein] isomerase: fabA; 3-hydroxyacyl-[acyl-carrier-protein] dehydratase: fabZ.
20. trans-Dodec-2-enoyl-[acp] => Dodecanoyl-[acyl-carrier protein]. Dodecanoyl-[acyl-carrier protein] + NAD+ <=> trans-Dodec-2-enoyl-[acp] + NADH + H+ (R04724, EC 1.3.1.9). Catalysed by enoyl-[acyl-carrier protein] reductase I: HHS_06340. Alternatively: Dodecanoyl-[acyl-carrier protein] + NADP+ <=> trans-Dodec-2-enoyl-[acp] + NADPH + H+ (R04725, EC 1.3.1.10). Catalysed by enoyl-[acyl-carrier protein] reductase I: HHS_06340.
21. Dodecanoyl-[acyl-carrier protein] + Malonyl-[acyl-carrier protein] => 3-Oxotetradecanoyl-[acp]. Dodecanoyl-[acyl-carrier protein] + Malonyl-[acyl-carrier protein] <=> 3-Oxotetradecanoyl-[acp] + CO2 + Acyl-carrier protein (R04726, EC 2.3.1.41). Catalysed by 3-oxoacyl-[acyl-carrier-protein] synthase I: fabB.
22. 3-Oxotetradecanoyl-[acp] => (3R)-3-Hydroxytetradecanoyl-[acyl-carrier protein]. (3R)-3-Hydroxytetradecanoyl-[acyl-carrier protein] + NADP+ <=> 3-Oxotetradecanoyl-[acp] + NADPH + H+ (R04566, EC 1.1.1.100). Catalysed by 3-oxoacyl-[acyl-carrier protein] reductase: fabG.
23. (3R)-3-Hydroxytetradecanoyl-[acyl-carrier protein] => trans-Tetradec-2-enoyl-[acp]. (3R)-3-Hydroxytetradecanoyl-[acyl-carrier protein] <=> trans-Tetradec-2-enoyl-[acp] + H2O (R04568, EC 4.2.1.59). Catalysed by 3-hydroxyacyl-[acyl-carrier protein] dehydratase / trans-2-decenoyl-[acyl-carrier protein] isomerase: fabA; 3-hydroxyacyl-[acyl-carrier-protein] dehydratase: fabZ.
24. trans-Tetradec-2-enoyl-[acp] => Tetradecanoyl-[acp]. Tetradecanoyl-[acp] + NAD+ <=> trans-Tetradec-2-enoyl-[acp] + NADH + H+ (R04966, EC 1.3.1.9). Catalysed by enoyl-[acyl-carrier protein] reductase I: HHS_06340. Alternatively: Tetradecanoyl-[acp] + NADP+ <=> trans-Tetradec-2-enoyl-[acp] + NADPH + H+ (R04967, EC 1.3.1.10). Catalysed by enoyl-[acyl-carrier protein] reductase I: HHS_06340.
25. Tetradecanoyl-[acp] + Malonyl-[acyl-carrier protein] => 3-Oxohexadecanoyl-[acp]. Tetradecanoyl-[acp] + Malonyl-[acyl-carrier protein] <=> 3-Oxohexadecanoyl-[acp] + CO2 + Acyl-carrier protein (R04968, EC 2.3.1.41). Catalysed by 3-oxoacyl-[acyl-carrier-protein] synthase I: fabB.
26. 3-Oxohexadecanoyl-[acp] => (3R)-3-Hydroxypalmitoyl-[acyl-carrier protein]. (3R)-3-Hydroxypalmitoyl-[acyl-carrier protein] + NADP+ <=> 3-Oxohexadecanoyl-[acp] + NADPH + H+ (R04543, EC 1.1.1.100). Catalysed by 3-oxoacyl-[acyl-carrier protein] reductase: fabG.
27. (3R)-3-Hydroxypalmitoyl-[acyl-carrier protein] => trans-Hexadec-2-enoyl-[acp]. (3R)-3-Hydroxypalmitoyl-[acyl-carrier protein] <=> trans-Hexadec-2-enoyl-[acp] + H2O (R04544, EC 4.2.1.59). Catalysed by 3-hydroxyacyl-[acyl-carrier protein] dehydratase / trans-2-decenoyl-[acyl-carrier protein] isomerase: fabA; 3-hydroxyacyl-[acyl-carrier-protein] dehydratase: fabZ.
28. trans-Hexadec-2-enoyl-[acp] => Hexadecanoyl-[acp]. Hexadecanoyl-[acp] + NAD+ <=> trans-Hexadec-2-enoyl-[acp] + NADH + H+ (R04969, EC 1.3.1.9). Catalysed by enoyl-[acyl-carrier protein] reductase I: HHS_06340. Alternatively: Hexadecanoyl-[acp] + NADP+ <=> trans-Hexadec-2-enoyl-[acp] + NADPH + H+ (R04970, EC 1.3.1.10). Catalysed by enoyl-[acyl-carrier protein] reductase I: HHS_06340.

## Reaction sequence 2 (genes listed for only part of it)
1. Acetyl-CoA => Malonyl-CoA. ATP + Acetyl-CoA + HCO3- <=> ADP + Orthophosphate + Malonyl-CoA (R00742, EC 6.4.1.2). Catalysed by acetyl-CoA carboxylase, biotin carboxylase subunit: accC (HHS_02600); acetyl-CoA carboxylase carboxyl transferase subunit alpha: accA (HHS_04340); acetyl-CoA carboxylase carboxyl transferase subunit beta: accD (HHS_05380); acetyl-CoA carboxylase biotin carboxyl carrier protein: HHS_02610.
2. Malonyl-CoA => Malonyl-[acyl-carrier protein]. Malonyl-CoA + Acyl-carrier protein <=> CoA + Malonyl-[acyl-carrier protein] (R01626, EC 2.3.1.39). Catalysed by [acyl-carrier-protein] S-malonyltransferase: fabD (HHS_06890).
3. From the substrate of step 1: Acetyl-CoA => Acetyl-[acyl-carrier protein]. Reaction R01624. No gene is listed for this step.
4. Acetyl-[acyl-carrier protein] + Malonyl-[acyl-carrier protein] => Acetoacetyl-[acp]. Reaction R04355 (fabB), as in step 1 of reaction sequence 1.
* Alternative to steps 3-4: Acetyl-CoA + Malonyl-[acyl-carrier protein] => Acetoacetyl-[acp]. Acetyl-CoA + Malonyl-[acyl-carrier protein] <=> Acetoacetyl-[acp] + CoA + CO2 (R10707, EC 2.3.1.180). Catalysed by 3-oxoacyl-[acyl-carrier-protein] synthase III: HHS_06900.

## Further reactions
* Hexadecanoyl-[acp] => 3-Oxostearoyl-[acp]. Hexadecanoyl-[acp] + Malonyl-[acyl-carrier protein] <=> 3-Oxostearoyl-[acp] + Acyl-carrier protein + CO2 (R07762, EC 2.3.1.41). Catalysed by 3-oxoacyl-[acyl-carrier-protein] synthase I: fabB.
* 3-Oxostearoyl-[acp] => (3R)-3-Hydroxyoctadecanoyl-[acyl-carrier protein]. 3-Oxostearoyl-[acp] + NADPH + H+ <=> (3R)-3-Hydroxyoctadecanoyl-[acyl-carrier protein] + NADP+ (R07763, EC 1.1.1.100). Catalysed by 3-oxoacyl-[acyl-carrier protein] reductase: fabG.
* (3R)-3-Hydroxyoctadecanoyl-[acyl-carrier protein] => (2E)-Octadecenoyl-[acp]. (3R)-3-Hydroxyoctadecanoyl-[acyl-carrier protein] <=> (2E)-Octadecenoyl-[acp] + H2O (R07764, EC 2.3.1.-, 4.2.1.-). Catalysed by 3-hydroxyacyl-[acyl-carrier-protein] dehydratase: fabZ.
* (2E)-Octadecenoyl-[acp] => Octadecanoyl-[acyl-carrier protein]. (2E)-Octadecenoyl-[acp] + NADH + H+ <=> Octadecanoyl-[acyl-carrier protein] + NAD+ (R07765, EC 1.3.1.9). Catalysed by enoyl-[acyl-carrier protein] reductase I: HHS_06340.

The pathway described above: Fatty acid metabolism - Candidatus Pantoea carbekii
KEGG pathway hhs01212
Class: Pathway map

## Modules complete in this genome
* Fatty acid biosynthesis, initiation (M00082)
* Fatty acid biosynthesis, elongation (M00083)
